CoA synthesis in Streptococcus agalactiae GB00115
Subsystem of AGORA2 Streptococcus agalactiae GB00115, a genome-scale metabolic model of Streptococcus agalactiae GB00115, version 2.01. It holds 10 reactions and 11 genes.

reaction | equation | compartment | EC | gene rule | PMID
2DHPL: 2 dehydropantoate formaldehyde lyase 3 methyl 2 oxobutanoate forming | 2-Dehydropantoate <=> 3-methyl-2-oxobutanoate + formaldehyde | cytosol | - | SAG0312_RS119810 | -
ACPS1: acyl-carrier protein synthase | apoprotein + CoA => acyl carrier protein + H+ + adenosine 3,5-bismonophosphate(4-) | cytosol | 2.7.8.7 | SAG0312_RS115150 or (WP_000448265.1 or SAG0312_RS115220) | -
DPR: 2-dehydropantoate 2-reductase | 2-Dehydropantoate + H+ + NADPH => NADP+ + (R)-Pantoate | cytosol | 1.1.1.169 | 1154903.3.1894.peg | -
PNTK: Pantothenate Kinase | ATP + (R)-Pantothenate => D-4-Phosphopantothenate + ADP + H+ | cytosol | 2.7.1.33 | 1154903.3.215_7.peg | -
PPNCL3: Phosphopantothenate-Cysteine Ligase | D-4-Phosphopantothenate + ATP + L-cysteine => N-((R)-4-Phosphopantothenoyl)-L-cysteine + AMP + H+ + Diphosphate | cytosol | 6.3.2.-, 6.3.2.5 | SAG0312_RS118370 | -
PPCDC: Phosphopantothenoylcysteine Decarboxylase | N-((R)-4-Phosphopantothenoyl)-L-cysteine + H+ => CO2 + Pantetheine 4-phosphate | cytosol | 4.1.1.36 | 1154903.3.316.peg | -
PTPAT: Phosphopantetheine Adenylyltransferase (Ec 2.7.7.3) | ATP + H+ + Pantetheine 4-phosphate => Dephospho-CoA + Diphosphate | cytosol | - | 1154903.3.761_15.peg | -
DPCOAK: Dephospho Coenzyme A Kinase | ATP + Dephospho-CoA => ADP + CoA + H+ | cytosol | 2.7.1.24 | 1154903.3.541_12.peg | -
r0578: ATP:Pantothenate 4-Phosphotransferase | ATP + pantetheine <=> ADP + H+ + Pantetheine 4-phosphate | cytosol | 2.7.1.33 | 1154903.3.215_7.peg | -
r0671: (R)-4-Phosphopantothenate:L-Cysteine Ligase Ec:6.3.2.5 | D-4-Phosphopantothenate + CTP + L-cysteine => N-((R)-4-Phosphopantothenoyl)-L-cysteine + CMP + H+ + Diphosphate | cytosol | 6.3.2.5 | 1154903.3.315.peg | -